Pyrimidine synthesis in Streptococcus mutans N29
Subsystem of AGORA2 Streptococcus mutans N29, a genome-scale metabolic model of Streptococcus mutans N29, version 2.01. It holds 22 reactions and 17 genes.

1. Carbamoyl-Phosphate Synthase (Glutamine-Hydrolysing) (CBPS), EC 6.3.5.5
   2 ATP + L-glutamine + H2O + Bicarbonate → 2 ADP + Carbamoyl phosphate + L-glutamate + 2 H+ + phosphate  (cytosol)
   Genes: 857138.3.1511_1.peg or 857138.3.1512_4.peg

2. aspartate carbamoyltransferase (ASPCT), EC 2.1.3.2
   L-aspartate + Carbamoyl phosphate → N-Carbamoyl-L-aspartate + H+ + phosphate  (cytosol)
   Genes: 857138.3.1513_5.peg

3. Dihydroorotase (DHORTS), EC 3.5.2.3
   (S)-dihydroorotate + H2O ⇌ N-Carbamoyl-L-aspartate + H+  (cytosol)
   Genes: 857138.3.392_6.peg

4. CTP Synthase (Glutamine) (CTPS2), EC 6.3.4.2
   ATP + L-glutamine + H2O + UTP → ADP + CTP + L-glutamate + 2 H+ + phosphate  (cytosol)
   Genes: 857138.3.1180_19.peg

5. Fumarate dependent DHORD (DHORDfum), EC 1.3.98.1
   (S)-dihydroorotate + Fumarate → Orotate + Succinate  (cytosol)
   Genes: 857138.3.875_9.peg

6. Orotidine-5-phosphate pyrophosphate phosphoribosyltransferase (OROTPT), EC 2.4.2.10
   Orotate + 5-Phospho-alpha-D-ribose 1-diphosphate → Orotidine 5-phosphate + Diphosphate  (cytosol)
   Genes: 857138.3.399_13.peg

7. Orotidine-5-Phosphate Decarboxylase (OMPDC), EC 4.1.1.23
   H+ + Orotidine 5-phosphate → CO2 + UMP  (cytosol)
   Genes: 857138.3.400_14.peg

8. Uridine Kinase (ATP:Uridine) (URIK1), EC 2.7.1.213, 2.7.1.48
   ATP + Uridine → ADP + H+ + UMP  (cytosol)
   Genes: SMU56_RS09195 or udk

9. cytidine kinase (dCTP:Cytidine) (URIK10), EC 2.7.1.48
   Cytidine + dCTP → CMP + dCDP + H+  (cytosol)
   Genes: SMU56_RS09195

10. cytidine kinase (dUTP:Cytidine) (URIK11), EC 2.7.1.48
   Cytidine + dUTP → CMP + dUDP + H+  (cytosol)
   Genes: SMU56_RS09195

11. cytidine kinase (dATP:Cytidine) (URIK12), EC 2.7.1.48
   Cytidine + dATP → CMP + dADP + H+  (cytosol)
   Genes: SMU56_RS09195

12. cytidine kinase (dGTP:Cytidine) (URIK13), EC 2.7.1.48
   Cytidine + dGTP → CMP + dGDP + H+  (cytosol)
   Genes: SMU56_RS09195

13. cytidine kinase (dTTP:Cytidine) (URIK14), EC 2.7.1.48
   Cytidine + dTTP → CMP + dTDP + H+  (cytosol)
   Genes: SMU56_RS09195

14. uridine kinase (GTP:Uridine) (URIK2), EC 2.7.1.48
   GTP + Uridine → GDP + H+ + UMP  (cytosol)
   Genes: SMU56_RS09195 or udk

15. uridine kinase (ITP:Uridine) (URIK3), EC 2.7.1.48
   ITP(3-) + Uridine → H+ + IDP(3-) + UMP  (cytosol)
   Genes: SMU56_RS09195 or udk

16. uridine kinase (UTP:Uridine) (URIK4), EC 2.7.1.48
   Uridine + UTP → H+ + UDP + UMP  (cytosol)
   Genes: SMU56_RS09195

17. uridine kinase (dCTP:Uridine) (URIK5), EC 2.7.1.48
   dCTP + Uridine → dCDP + H+ + UMP  (cytosol)
   Genes: SMU56_RS09195

18. uridine kinase (dUTP:Uridine) (URIK6), EC 2.7.1.48
   dUTP + Uridine → dUDP + H+ + UMP  (cytosol)
   Genes: SMU56_RS09195

19. uridine kinase (dATP:Uridine) (URIK7), EC 2.7.1.48
   dATP + Uridine → dADP + H+ + UMP  (cytosol)
   Genes: SMU56_RS09195

20. uridine kinase (dGTP:Uridine) (URIK8), EC 2.7.1.48
   dGTP + Uridine → dGDP + H+ + UMP  (cytosol)
   Genes: SMU56_RS09195

21. uridine kinase (dTTP:Uridine) (URIK9), EC 2.7.1.48
   dTTP + Uridine → dTDP + H+ + UMP  (cytosol)
   Genes: SMU56_RS09195

22. yUMP synthetase (YUMPS), EC 4.2.1.70
   alpha-D-Ribose 5-phosphate + uracil ⇌ H2O + Pseudouridine 5-phosphate  (cytosol)
   Genes: (SMU56_RS08810 and (WP_002281275.1 or SMU56_RS05850)) or ((I6L88_RS01220 or SMU56_RS08460) and SMU56_RS05505 and unknown genes and SMU56_RS02005 and unknown gene)